Biosynthesis of ansamycins in Rhodobacter sphaeroides (strain ATCC 17029 / ATH 2.4.9)
Subsystem of Path2Models BMID000000141445, a genome-scale metabolic model of Rhodobacter sphaeroides (strain ATCC 17029 / ATH 2.4.9). It holds 1 reaction and 4 genes.
The model assigns no subsystems; reactions are grouped by the KEGG pathway of their KEGG reaction, so a group may be only a fragment of its pathway. Arrows are two-way because the pipeline did not curate directions.

- sedoheptulose 7-phosphate(2-) + 1-deoxy-1-imino-D-erythrose 4-phosphate <-> 3-amino-3-deoxy-D-fructose 6-phosphate + D-ribose 5-phosphate in the intracellular. sedoheptulose-7-phosphate:D-glyceraldehyde-3-phosphate glycolaldehydetransferase (EC 2.2.1.-, 2.2.1.1), encoded by Rsph17029_1601 or Rsph17029_3641 or Rsph17029_3642 or Rsph17029_4001.